One subsystem of AGORA2 Campylobacter jejuni subsp jejuni H22082, a genome-scale metabolic model of Campylobacter jejuni subsp jejuni H22082, version 2.01: 54 reactions and 31 genes.

1. Adenylate Kinase, EC 2.7.4.3
   AMP + ATP ⇌ 2 ADP  (cytosol)
   Genes: 885274.3.276_17.peg

2. adenylate kinase (Inorganic triphosphate), EC 2.7.4.3
   AMP + triphosphate(5-) ⇌ ADP + Diphosphate  (cytosol)
   Genes: CJJH22082_RS0101420 or WP_002859580.1

3. Adentylate Kinase (GTP), EC 2.7.4.10, 2.7.4.4
   AMP + GTP ⇌ ADP + GDP  (cytosol)
   Genes: 885274.3.276_17.peg

4. Adenosine Kinase, EC 2.7.1.20, 2.7.1.74
   Adenosine + ATP → ADP + AMP + H+  (cytosol)
   Genes: WP_002872138.1 or CJJH22082_RS0104900

5. Adenylosuccinate Synthase, EC 6.3.4.4
   L-aspartate + GTP + IMP → N6-(1,2-Dicarboxyethyl)-AMP + GDP + 2 H+ + phosphate  (cytosol)
   Genes: 885274.3.523.peg

6. 3, 5-Bisphosphate Nucleotidase, EC 3.1.3.7, 3.1.3.97
   H2O + adenosine 3,5-bismonophosphate(4-) → AMP + phosphate  (cytosol)
   Genes: CJJH22082_RS0107735

7. Cytidylate Kinase (CMP), EC 2.7.4.14, 2.7.4.25
   ATP + CMP ⇌ ADP + CDP  (cytosol)

8. adenylate kinase (CTP)
   AMP + CTP ⇌ ADP + CDP  (cytosol)
   Genes: 885274.3.276_17.peg

9. Nucleoside-Diphosphate Kinase (ATP:CDP), EC 2.7.4.6
   ATP + CDP ⇌ ADP + CTP  (cytosol)
   Genes: CJJH22082_RS0100530 or WP_002858685.1

10. dCTP deaminase, EC 3.5.4.13
   CTP + H2O + H+ → Ammonium + UTP  (cytosol)
   Genes: WP_002869981.1 or CJJH22082_RS0103690

11. CTP Synthase (NH3), EC 6.3.4.2
   ATP + Ammonium + UTP → ADP + CTP + 2 H+ + phosphate  (cytosol)
   Genes: CJJH22082_RS0104730 or (CJJH22082_RS0101535 or WP_019260369.1)

12. Nucleoside-Diphosphate Kinase (ATP:UDP), EC 2.7.4.6
   ATP + UDP ⇌ ADP + UTP  (cytosol)
   Genes: 885274.3.101_16.peg

13. Uridine triphosphate:AMP phosphotransferase, EC 2.7.4.10
   AMP + UTP ⇌ ADP + UDP  (cytosol)
   Genes: 885274.3.276_17.peg

14. Ribonucleoside-Diphosphate Reductase (CDP), EC 1.17.4.1
   CDP + Reduced thioredoxin → dCDP + H2O + Oxidized thioredoxin  (cytosol)
   Genes: CJJH22082_RS0106695 or CJJH22082_RS0104715

15. adenylate kinase (dCTP)
   AMP + dCTP ⇌ ADP + dCDP  (cytosol)
   Genes: 885274.3.276_17.peg

16. Nucleoside-Diphosphate Kinase (ATP:dCDP), EC 2.7.4.6
   ATP + dCDP ⇌ ADP + dCTP  (cytosol)
   Genes: CJJH22082_RS0100530 or WP_002858685.1

17. dCTP deaminase, EC 3.5.4.13
   dCTP + H2O + H+ → dUTP + Ammonium  (cytosol)
   Genes: CJJH22082_RS0103690 or WP_002869981.1

18. adenylate kinase (dUTP)
   AMP + dUTP ⇌ ADP + dUDP  (cytosol)
   Genes: 885274.3.276_17.peg

19. Nucleoside-Diphosphate Kinase (ATP:dUDP), EC 2.7.4.6
   ATP + dUDP ⇌ ADP + dUTP  (cytosol)
   Genes: CJJH22082_RS0100530 or WP_002858685.1

20. ATP:dUMP Phosphotransferase, EC 3.2.1.18
   ATP + dUMP ⇌ ADP + dUDP  (cytosol)
   Genes: CJJH22082_RS0103110 or WP_002852746.1

21. Deoxyguanylate Kinase (dGMP:ATP), EC 2.7.4.12, 2.7.4.13, 2.7.4.8
   ATP + dGMP ⇌ ADP + dGDP  (cytosol)
   Genes: (WP_002852746.1 or CJJH22082_RS0103110) or (WP_002852746.1 or CJJH22082_RS0103110)

22. adenylate kinase (dGTP)
   AMP + dGTP ⇌ ADP + dGDP  (cytosol)
   Genes: 885274.3.276_17.peg

23. Nucleoside-Diphosphate Kinase (ATP:dGDP), EC 2.7.4.6
   ATP + dGDP ⇌ ADP + dGTP  (cytosol)
   Genes: CJJH22082_RS0100530 or WP_002858685.1

24. Deoxyuridine Kinase (ATP:Deoxyuridine), EC 2.7.1.145, 2.7.1.21
   ATP + Deoxyuridine → ADP + dUMP + H+  (cytosol)
   Genes: WP_002871990.1

25. Thymidylate Synthase, EC 2.1.1.45
   dUMP + 5,10-Methylenetetrahydrofolate → 7,8-Dihydrofolate + dTMP  (cytosol)

26. DTMP Kinase, EC 2.7.4.12, 2.7.4.13, 2.7.4.9
   ATP + dTMP → ADP + dTDP  (cytosol)
   Genes: WP_002852526.1 or CJJH22082_RS0108190

27. adenylate kinase (dTTP)
   AMP + dTTP ⇌ ADP + dTDP  (cytosol)
   Genes: 885274.3.276_17.peg

28. Nucleoside-Diphosphate Kinase (ATP:dTDP), EC 2.7.4.6
   ATP + dTDP ⇌ ADP + dTTP  (cytosol)
   Genes: CJJH22082_RS0100530 or WP_002858685.1

29. Deoxyuridine Phosphorylase, EC 2.4.2.1, 2.4.2.2, 2.4.2.3, 2.4.2.4
   Deoxyuridine + phosphate ⇌ 2-Deoxy-D-ribose 1-phosphate + uracil  (cytosol)
   Genes: WP_002853142.1

30. Guanosine ribohydrolase, EC 3.2.2.1
   Guanosine + H2O → Guanine + D-ribose  (cytosol)
   Genes: CJJH22082_RS0100480

31. IMP Dehydrogenase, EC 1.1.1.205
   H2O + IMP + NAD+ → H+ + NADH + Xanthosine 5-phosphate  (cytosol)
   Genes: 885274.3.686_19.peg

32. GMP Synthase, EC 6.3.5.2
   ATP + L-glutamine + H2O + Xanthosine 5-phosphate → AMP + L-glutamate + GMP + 2 H+ + Diphosphate  (cytosol)
   Genes: 885274.3.1197_17.peg

33. Guanylate Kinase (GMP:ATP), EC 2.7.4.8
   ATP + GMP ⇌ ADP + GDP  (cytosol)
   Genes: (WP_002852746.1 or CJJH22082_RS0103110) or (CJJH22082_RS0103110 or WP_002852746.1)

34. guanylate kinase (GMPdATP), EC 2.7.4.8
   dATP + GMP ⇌ dADP + GDP  (cytosol)
   Genes: CJJH22082_RS0103110 or WP_002852746.1

35. adenylate kinase (dATP)
   AMP + dATP ⇌ ADP + dADP  (cytosol)
   Genes: 885274.3.276_17.peg

36. Nucleoside-Diphosphate Kinase (ATP:dADP), EC 2.7.4.6
   ATP + dADP ⇌ ADP + dATP  (cytosol)
   Genes: CJJH22082_RS0100530 or WP_002858685.1

37. ATP:AMP Phosphotransferase Ec:2.7.4.11
   ATP + dAMP(2-) ⇌ ADP + dADP  (cytosol)
   Genes: WP_002859580.1 or CJJH22082_RS0101420

38. Inosine hydrolase, EC 3.2.2.8
   H2O + Inosine → Hypoxanthine + D-ribose  (cytosol)
   Genes: CJJH22082_RS0100480

39. Nucleoside-Diphosphate Kinase (ATP:GDP), EC 2.7.4.6
   ATP + GDP ⇌ ADP + GTP  (cytosol)
   Genes: CJJH22082_RS0100530 or WP_002858685.1

40. Nucleoside-Diphosphate Kinase (ATP:DIDP), EC 2.7.4.6
   ATP + dIDP ⇌ ADP + dITP(4-)  (cytosol)
   Genes: WP_002858685.1

41. Nucleoside-Diphosphate Kinase (ATP:IDP), EC 2.7.4.6
   ATP + IDP(3-) ⇌ ADP + ITP(3-)  (cytosol)
   Genes: CJJH22082_RS0100530 or WP_002858685.1

42. ATP:nucleoside-phosphate phosphotransferase
   ATP + Nucleoside phosphate ⇌ ADP + Nucleoside diphosphate  (cytosol)
   Genes: WP_002852746.1 or CJJH22082_RS0103110

43. guanosine-3,5-bis(diphosphate) 3-diphosphatase, EC 3.1.7.2
   H2O + Guanosine 3,5-bis(diphosphate) → GDP + Diphosphate  (cytosol)
   Genes: CJJH22082_RS0103585

44. Purine-Nucleoside Phosphorylase (Adenosine), EC 2.4.2.1
   Adenosine + phosphate ⇌ Adenine + alpha-D-Ribose 1-phosphate  (cytosol)
   Genes: WP_002853142.1

45. Purine-Nucleoside Phosphorylase (Xanthosine), EC 2.4.2.-, 2.4.2.1
   phosphate + xanthosine ⇌ alpha-D-Ribose 1-phosphate + Xanthine  (cytosol)
   Genes: WP_002853142.1

46. Ribonucleoside-Diphosphate Reductase (ADP), EC 1.17.4.1
   ADP + Reduced thioredoxin → dADP + H2O + Oxidized thioredoxin  (cytosol)
   Genes: CJJH22082_RS0106695 or CJJH22082_RS0104715

47. Ribonucleoside-Diphosphate Reductase (GDP), EC 1.17.4.1
   GDP + Reduced thioredoxin → dGDP + H2O + Oxidized thioredoxin  (cytosol)
   Genes: CJJH22082_RS0106695 or CJJH22082_RS0104715

48. Ribonucleoside-Diphosphate Reductase (UDP), EC 1.17.4.1
   Reduced thioredoxin + UDP → dUDP + H2O + Oxidized thioredoxin  (cytosol)
   Genes: CJJH22082_RS0106695 or CJJH22082_RS0104715

49. Sulfate Adenylyltransferase, EC 2.7.7.4
   ATP + H+ + sulfate → 5-adenylyl sulfate(2-) + Diphosphate  (cytosol)
   Genes: 885274.3.1184_11.peg or 885274.3.1185_4.peg

50. Adenylyl-Sulfate Kinase, EC 2.7.1.25
   5-adenylyl sulfate(2-) + ATP → ADP + H+ + Phosphoadenosine phosphosulfate  (cytosol)
   Genes: 885274.3.182.peg

51. Thymidine Kinase (ATP:Thymidine), EC 2.7.1.145, 2.7.1.21
   ATP + Thymidine → ADP + dTMP + H+  (cytosol)
   Genes: WP_002871990.1

52. UMP Kinase, EC 2.7.4.14, 2.7.4.22, 2.7.4.4
   ATP + UMP ⇌ ADP + UDP  (cytosol)
   Genes: (WP_002859580.1 or CJJH22082_RS0101420) or (CJJH22082_RS0103110 or WP_002852746.1)

53. Guanosine Aminohydrolase, EC 3.5.4.15
   Guanosine + H2O + H+ ⇌ Ammonium + xanthosine  (cytosol)
   Genes: CJJH22082_RS0107310

54. Xanthosine hydrolase, EC 3.2.2.8
   H2O + xanthosine → D-ribose + Xanthine  (cytosol)
   Genes: CJJH22082_RS0100480

Genes: 885274.3.276_17.peg, CJJH22082_RS0101420, WP_002859580.1, WP_002872138.1, CJJH22082_RS0104900, 885274.3.182.peg, 885274.3.523.peg, CJJH22082_RS0107735, CJJH22082_RS0104730, CJJH22082_RS0101535, WP_019260369.1, CJJH22082_RS0103690, WP_002869981.1, WP_002852746.1, CJJH22082_RS0103110, WP_002852526.1, CJJH22082_RS0108190, WP_002871990.1, WP_002853142.1, 885274.3.1197_17.peg, CJJH22082_RS0100480, 885274.3.686_19.peg, CJJH22082_RS0100530, WP_002858685.1, 885274.3.101_16.peg, CJJH22082_RS0103585, CJJH22082_RS0106695, CJJH22082_RS0104715, 885274.3.1184_11.peg, 885274.3.1185_4.peg, CJJH22082_RS0107310

Subsystem: Nucleotide interconversion